# Cardiolipin Biosynthesis CL(13:0/16:0/a-21:0/24:0) (SMP0622050)

Organism: Rattus norvegicus
Category: Metabolite Pathway / Metabolic
Propagated by homology from SMP0195128

## Description
Cardiolipin (CL) is an important component of the inner mitochondrial membrane where it constitutes about 20% of the total lipid composition. It is essential for the optimal function of numerous enzymes that are involved in mitochondrial energy metabolism (Wikipedia). Cardiolipin biosynthesis occurs mainly in the mitochondria, but there also exists an alternative synthesis route for CDP-diacylglycerol that takes place in the endoplasmic reticulum. This second route may supplement this pathway. All membrane-localized enzymes are coloured dark green in the image. First, dihydroxyacetone phosphate (or glycerone phosphate) from glycolysis is used by the cytosolic enzyme glycerol-3-phosphate dehydrogenase [NAD(+)] to synthesize sn-glycerol 3-phosphate. Second, the mitochondrial outer membrane enzyme glycerol-3-phosphate acyltransferase esterifies an acyl-group to the sn-1 position of sn-glycerol 3-phosphate to form 1-acyl-sn-glycerol 3-phosphate (lysophosphatidic acid or LPA). Third, the enzyme 1-acyl-sn-glycerol-3-phosphate acyltransferase converts LPA into phosphatidic acid (PA or 1,2-diacyl-sn-glycerol 3-phosphate) by esterifying an acyl-group to the sn-2 position of the glycerol backbone. PA is then transferred to the inner mitochondrial membrane to continue cardiolipin synthesis. Fourth, magnesium-dependent phosphatidate cytidylyltransferase catalyzes the conversion of PA into CDP-diacylglycerol. Fifth, CDP-diacylglycerol--glycerol-3-phosphate 3-phosphatidyltransferase synthesizes phosphatidylglycerophosphate (PGP). Sixth, phosphatidylglycerophosphatase and protein-tyrosine phosphatase dephosphorylates PGP to form phosphatidylglycerol (PG). Last, cardiolipin synthase catalyzes the synthesis of cardiolipin by transferring a phosphatidyl group from a second CDP-diacylglycerol to PG. It requires a divalent metal cation cofactor.

## References
PMID 15057822, PMID 22673903, PMID 15489334, PMID 15632090